KBase model GCF_000236705.1: Tryptophan metabolism
Organism: Owenweeksia hongkongensis DSM 17368
6 reactions and 7 genes.
The model file names no subsystems; reactions are grouped by the subsystem or pathway that their identifiers have in BiGG, VMH, KEGG or MetaCyc, so a group may be only a fragment of its pathway.

1. L-Kynurenine,NADPH:oxygen oxidoreductase (3-hydroxylating), EC 1.14.13.9
   NADPH + O2 + H+ + L-Kynurenine => H2O + NADP + 3-Hydroxy-L-kynurenine  (cytosol)
   Genes: OWEHO_RS08910

2. 3-Hydroxy-L-kynurenine hydrolase, EC 3.7.1.3
   H2O + 3-Hydroxy-L-kynurenine => L-Alanine + H+ + 3-Hydroxyanthranilate  (cytosol)
   Genes: OWEHO_RS08915

3. 3-Hydroxyanthranilate:oxygen 3,4-oxidoreductase (decyclizing), EC 1.13.11.6
   O2 + 3-Hydroxyanthranilate => H+ + 2-Amino-3-carboxymuconate semialdehyde  (cytosol)
   Genes: OWEHO_RS13020

4. rxn02989
   2-Amino-3-carboxymuconate semialdehyde => H2O + Quinolinate  (cytosol)
   Genes: OWEHO_RS13020

5. Indole-3-acetamide amidohydrolase, EC 3.5.1.4
   H2O + Indole-3-acetamide => NH3 + Indoleacetate  (cytosol)
   Genes: OWEHO_RS13150 and OWEHO_RS12485

6. L-tryptophan:oxygen 2,3-oxidoreductase (decyclizing), EC 1.13.11.11, 1.13.11.52
   O2 + L-Tryptophan => N-Formylkynurenine  (cytosol)
   Genes: OWEHO_RS17140 and OWEHO_RS13570

Genes: OWEHO_RS08915, OWEHO_RS08910, OWEHO_RS13020, OWEHO_RS13150, OWEHO_RS12485, OWEHO_RS17140, OWEHO_RS13570